Sulfur metabolism in Salmonella enterica subsp enterica serovar Agona str 14 E 05
Subsystem of AGORA2 Salmonella enterica subsp enterica serovar Agona str 14 E 05, a genome-scale metabolic model of Salmonella enterica subsp enterica serovar Agona str 14 E 05, version 2.01. It holds 12 reactions and 20 genes.

1. S-Alkyl-L-cysteine S-oxide alkyl-sulfenate-lyase (ACOASL)
   S-Alkyl-L-cysteine S-oxide <-> 2-aminoacrylic acid + Alkyl sulfenate  (cytosol)
   Genes: SA14_RS10475 or WP_000130270.1

2. thiol-containing-reductant:hydroperoxide oxidoreductase (H2O2OR)
   2 Aryl thiol + Hydroperoxide <-> H2O + alcohol + Oxidized thiol-containing reductant (R-S-S-R)  (cytosol)
   Genes: WP_001068686.1 or WP_000152297.1

3. 2-mercaptoethanesulfonate,acetoacetate:NADP+ oxidoreductase (MESAAOR)
   Acetoacetate + Coenzyme M + NADP+ <-> CO2 + NADPH + 2-(2-Oxopropylthio)ethanesulfonate  (cytosol)
   Genes: WP_000537407.1

4. S-Methyl-3-phospho-1-thio-D-glycerate phosphohydrolase (MPTGPH)
   H2O + S-Methyl-3-phospho-1-thio-D-glycerate <-> H+ + S-Methyl-1-thio-D-glycerate + phosphate  (cytosol)
   Genes: SA14_RS27655 or WP_000359652.1

5. Sulfoacetaldehyde acetyltransferase (SACALDACT), EC 2.3.3.15
   phosphate + Sulfoacetaldehyde -> Acetyl phosphate + H+ + Sulfite  (cytosol)
   Genes: SA14_RS21010 or WP_000132749.1

6. sulfite reductase (NADPH2) (SULRi), EC 1.8.1.2
   5 H+ + 3 NADPH + Sulfite -> 3 H2O + Hydrogen sulfide + 3 NADP+  (cytosol)
   Genes: 1265659.3.546_14.peg or 1265659.3.547_15.peg

7. Thiosulfate thiol sulfurtransferase (TSULST)
   2 Reduced glutathione + thiosulfate(2-) <-> Oxidized glutathione + Hydrogen sulfide + Sulfite  (cytosol)
   Genes: WP_000143862.1

8. Thiosulfate Sulfurtransferase (THSFST), EC 2.8.1.1
   hydrogen cyanide + thiosulfate(2-) <-> H+ + Sulfite + thiocyanate  (cytosol)
   Genes: SA14_RS13645

9. Sulfate adenyltransferase (SADT2), EC 2.7.7.4
   ATP + GTP + H2O + sulfate -> 5-adenylyl sulfate(2-) + GDP + phosphate + Diphosphate  (cytosol)
   Genes: SA14_RS09350 and (SA14_RS09355 or WP_000372384.1)

10. 3-Phosphoadenylylsulfate:triglucosyl-1-O-alkyl-2-O-acylglycerol 6-sulfotransferase (TGAAGST)
   alpha-D-Glucosyl-1,6-alpha-D-glucosyl-1,6-alpha-D-glucosyl-1,3-1-O- alkyl-2-O-acylglycerol + Phosphoadenosine phosphosulfate <-> 6-Sulfo-alpha-D-glucosyl-1,6-alpha-D-glucosyl-1,6-alpha-D-glucosyl- 1,3-1-O-alkyl-2-O-acylglycerol + H+ + adenosine 3,5-bismonophosphate(4-)  (cytosol)
   Genes: WP_000460265.1 or WP_000899638.1

11. AMP,sulfite:thioredoxin-disulfide oxidoreductase(adenosine-5-phosphosulfate-forming) (PAAMOR), EC 1.8.4.10
   H2O + Phosphoadenosine phosphosulfate + Reduced thioredoxin -> AMP + 2 H+ + phosphate + Sulfite + Oxidized thioredoxin  (cytosol)
   Genes: unknown gene and SA14_RS09410

12. Thioredoxin reductase (EC 1.8.1.9) (TRDRr)
   H+ + NADPH + Oxidized thioredoxin <-> NADP+ + Reduced thioredoxin  (cytosol)
   Genes: SA14_RS11220